# Fatty acid metabolism - Gluconacetobacter diazotrophicus PA1 5 (Brazil)
KEGG pathway gdi01212
Organism: Gluconacetobacter diazotrophicus PA1 5 (Brazil) (Prokaryotes > Bacteria > Alphaproteobacteria > Gluconacetobacter)
Derived from the reference map by orthology, which does not show that the pathway is active here.
Class: Pathway map

## Fatty acid biosynthesis, elongation (module M00083, complete in this genome)
1) Acetyl-[acyl-carrier protein] + Malonyl-[acyl-carrier protein] => Acetoacetyl-[acp]. Acetyl-[acyl-carrier protein] + Malonyl-[acyl-carrier protein] <=> Acetoacetyl-[acp] + CO2 + Acyl-carrier protein (R04355, EC 2.3.1.179). Catalysed by 3-oxoacyl-[acyl-carrier-protein] synthase II: GDI1110, fabF (GDI2941).
2) Acetoacetyl-[acp] => (3R)-3-Hydroxybutanoyl-[acyl-carrier protein]. (3R)-3-Hydroxybutanoyl-[acyl-carrier protein] + NADP+ <=> Acetoacetyl-[acp] + NADPH + H+ (R04533, EC 1.1.1.100). Catalysed by 3-oxoacyl-[acyl-carrier protein] reductase: GDI0231, GDI0899, GDI1733, GDI2672, GDI2730, fabG (GDI2943), fabG (GDI3003).
3) (3R)-3-Hydroxybutanoyl-[acyl-carrier protein] => But-2-enoyl-[acyl-carrier protein]. (3R)-3-Hydroxybutanoyl-[acyl-carrier protein] <=> But-2-enoyl-[acyl-carrier protein] + H2O (R04428, EC 4.2.1.59). Catalysed by 3-hydroxyacyl-[acyl-carrier-protein] dehydratase: fabZ (GDI2142), fabZ (GDI3006).
4) But-2-enoyl-[acyl-carrier protein] => Butyryl-[acp]. Butyryl-[acp] + NAD+ <=> But-2-enoyl-[acyl-carrier protein] + NADH + H+ (R04429, EC 1.3.1.9). Catalysed by enoyl-[acyl-carrier protein] reductase I: fabI (GDI3231); enoyl-[acyl-carrier protein] reductase II: GDI1910. Alternatively: Butyryl-[acp] + NADP+ <=> But-2-enoyl-[acyl-carrier protein] + NADPH + H+ (R04430, EC 1.3.1.10). Catalysed by enoyl-[acyl-carrier protein] reductase I: fabI.
5) Butyryl-[acp] + Malonyl-[acyl-carrier protein] => 3-Oxohexanoyl-[acp]. Butyryl-[acp] + Malonyl-[acyl-carrier protein] <=> 3-Oxohexanoyl-[acp] + CO2 + Acyl-carrier protein (R04952, EC 2.3.1.179). Catalysed by 3-oxoacyl-[acyl-carrier-protein] synthase II: GDI1110, fabF.
6) 3-Oxohexanoyl-[acp] => (3R)-3-Hydroxyhexanoyl-[acyl-carrier protein]. (3R)-3-Hydroxyhexanoyl-[acyl-carrier protein] + NADP+ <=> 3-Oxohexanoyl-[acp] + NADPH + H+ (R04953, EC 1.1.1.100). Catalysed by 3-oxoacyl-[acyl-carrier protein] reductase: GDI0231, GDI0899, GDI1733, GDI2672, GDI2730, fabG.
7) (3R)-3-Hydroxyhexanoyl-[acyl-carrier protein] => trans-Hex-2-enoyl-[acp]. (3R)-3-Hydroxyhexanoyl-[acyl-carrier protein] <=> trans-Hex-2-enoyl-[acp] + H2O (R04954, EC 4.2.1.59). Catalysed by 3-hydroxyacyl-[acyl-carrier-protein] dehydratase: fabZ.
8) trans-Hex-2-enoyl-[acp] => Hexanoyl-[acp]. Hexanoyl-[acp] + NAD+ <=> trans-Hex-2-enoyl-[acp] + NADH + H+ (R04955, EC 1.3.1.9). Catalysed by enoyl-[acyl-carrier protein] reductase I: fabI; enoyl-[acyl-carrier protein] reductase II: GDI1910. Alternatively: Hexanoyl-[acp] + NADP+ <=> trans-Hex-2-enoyl-[acp] + NADPH + H+ (R04956, EC 1.3.1.10). Catalysed by enoyl-[acyl-carrier protein] reductase I: fabI.
9) Hexanoyl-[acp] + Malonyl-[acyl-carrier protein] => 3-Oxooctanoyl-[acp]. Hexanoyl-[acp] + Malonyl-[acyl-carrier protein] <=> 3-Oxooctanoyl-[acp] + CO2 + Acyl-carrier protein (R04957, EC 2.3.1.179). Catalysed by 3-oxoacyl-[acyl-carrier-protein] synthase II: GDI1110, fabF.
10) 3-Oxooctanoyl-[acp] => (3R)-3-Hydroxyoctanoyl-[acyl-carrier protein]. (3R)-3-Hydroxyoctanoyl-[acyl-carrier protein] + NADP+ <=> 3-Oxooctanoyl-[acp] + NADPH + H+ (R04536, EC 1.1.1.100). Catalysed by 3-oxoacyl-[acyl-carrier protein] reductase: GDI0231, GDI0899, GDI1733, GDI2672, GDI2730, fabG.
11) (3R)-3-Hydroxyoctanoyl-[acyl-carrier protein] => trans-Oct-2-enoyl-[acp]. (3R)-3-Hydroxyoctanoyl-[acyl-carrier protein] <=> trans-Oct-2-enoyl-[acp] + H2O (R04537, EC 4.2.1.59). Catalysed by 3-hydroxyacyl-[acyl-carrier-protein] dehydratase: fabZ.
12) trans-Oct-2-enoyl-[acp] => Octanoyl-[acp]. Octanoyl-[acp] + NAD+ <=> trans-Oct-2-enoyl-[acp] + NADH + H+ (R04958, EC 1.3.1.9). Catalysed by enoyl-[acyl-carrier protein] reductase I: fabI; enoyl-[acyl-carrier protein] reductase II: GDI1910. Alternatively: Octanoyl-[acp] + NADP+ <=> trans-Oct-2-enoyl-[acp] + NADPH + H+ (R04959, EC 1.3.1.10). Catalysed by enoyl-[acyl-carrier protein] reductase I: fabI.
13) Octanoyl-[acp] + Malonyl-[acyl-carrier protein] => 3-Oxodecanoyl-[acp]. Octanoyl-[acp] + Malonyl-[acyl-carrier protein] <=> 3-Oxodecanoyl-[acp] + CO2 + Acyl-carrier protein (R04960, EC 2.3.1.179). Catalysed by 3-oxoacyl-[acyl-carrier-protein] synthase II: GDI1110, fabF.
14) 3-Oxodecanoyl-[acp] => (3R)-3-Hydroxydecanoyl-[acyl-carrier protein]. (3R)-3-Hydroxydecanoyl-[acyl-carrier protein] + NADP+ <=> 3-Oxodecanoyl-[acp] + NADPH (R04534, EC 1.1.1.100). Catalysed by 3-oxoacyl-[acyl-carrier protein] reductase: GDI0231, GDI0899, GDI1733, GDI2672, GDI2730, fabG.
15) (3R)-3-Hydroxydecanoyl-[acyl-carrier protein] => trans-Dec-2-enoyl-[acp]. (3R)-3-Hydroxydecanoyl-[acyl-carrier protein] <=> trans-Dec-2-enoyl-[acp] + H2O (R04535, EC 4.2.1.59). Catalysed by 3-hydroxyacyl-[acyl-carrier-protein] dehydratase: fabZ.
16) trans-Dec-2-enoyl-[acp] => Decanoyl-[acp]. Decanoyl-[acp] + NAD+ <=> trans-Dec-2-enoyl-[acp] + NADH + H+ (R04961, EC 1.3.1.9). Catalysed by enoyl-[acyl-carrier protein] reductase I: fabI; enoyl-[acyl-carrier protein] reductase II: GDI1910. Alternatively: Decanoyl-[acp] + NADP+ <=> trans-Dec-2-enoyl-[acp] + NADPH + H+ (R04962, EC 1.3.1.10). Catalysed by enoyl-[acyl-carrier protein] reductase I: fabI.
17) Decanoyl-[acp] + Malonyl-[acyl-carrier protein] => 3-Oxododecanoyl-[acp]. Decanoyl-[acp] + Malonyl-[acyl-carrier protein] <=> 3-Oxododecanoyl-[acp] + CO2 + Acyl-carrier protein (R04963, EC 2.3.1.179). Catalysed by 3-oxoacyl-[acyl-carrier-protein] synthase II: GDI1110, fabF.
18) 3-Oxododecanoyl-[acp] => (3R)-3-Hydroxydodecanoyl-[acyl-carrier protein]. (3R)-3-Hydroxydodecanoyl-[acyl-carrier protein] + NADP+ <=> 3-Oxododecanoyl-[acp] + NADPH + H+ (R04964, EC 1.1.1.100). Catalysed by 3-oxoacyl-[acyl-carrier protein] reductase: GDI0231, GDI0899, GDI1733, GDI2672, GDI2730, fabG.
19) (3R)-3-Hydroxydodecanoyl-[acyl-carrier protein] => trans-Dodec-2-enoyl-[acp]. (3R)-3-Hydroxydodecanoyl-[acyl-carrier protein] <=> trans-Dodec-2-enoyl-[acp] + H2O (R04965, EC 4.2.1.59). Catalysed by 3-hydroxyacyl-[acyl-carrier-protein] dehydratase: fabZ.
20) trans-Dodec-2-enoyl-[acp] => Dodecanoyl-[acyl-carrier protein]. Dodecanoyl-[acyl-carrier protein] + NAD+ <=> trans-Dodec-2-enoyl-[acp] + NADH + H+ (R04724, EC 1.3.1.9). Catalysed by enoyl-[acyl-carrier protein] reductase I: fabI; enoyl-[acyl-carrier protein] reductase II: GDI1910. Alternatively: Dodecanoyl-[acyl-carrier protein] + NADP+ <=> trans-Dodec-2-enoyl-[acp] + NADPH + H+ (R04725, EC 1.3.1.10). Catalysed by enoyl-[acyl-carrier protein] reductase I: fabI.
21) Dodecanoyl-[acyl-carrier protein] + Malonyl-[acyl-carrier protein] => 3-Oxotetradecanoyl-[acp]. Dodecanoyl-[acyl-carrier protein] + Malonyl-[acyl-carrier protein] <=> 3-Oxotetradecanoyl-[acp] + CO2 + Acyl-carrier protein (R04726, EC 2.3.1.179). Catalysed by 3-oxoacyl-[acyl-carrier-protein] synthase II: GDI1110, fabF.
22) 3-Oxotetradecanoyl-[acp] => (3R)-3-Hydroxytetradecanoyl-[acyl-carrier protein]. (3R)-3-Hydroxytetradecanoyl-[acyl-carrier protein] + NADP+ <=> 3-Oxotetradecanoyl-[acp] + NADPH + H+ (R04566, EC 1.1.1.100). Catalysed by 3-oxoacyl-[acyl-carrier protein] reductase: GDI0231, GDI0899, GDI1733, GDI2672, GDI2730, fabG.
23) (3R)-3-Hydroxytetradecanoyl-[acyl-carrier protein] => trans-Tetradec-2-enoyl-[acp]. (3R)-3-Hydroxytetradecanoyl-[acyl-carrier protein] <=> trans-Tetradec-2-enoyl-[acp] + H2O (R04568, EC 4.2.1.59). Catalysed by 3-hydroxyacyl-[acyl-carrier-protein] dehydratase: fabZ.
24) trans-Tetradec-2-enoyl-[acp] => Tetradecanoyl-[acp]. Tetradecanoyl-[acp] + NAD+ <=> trans-Tetradec-2-enoyl-[acp] + NADH + H+ (R04966, EC 1.3.1.9). Catalysed by enoyl-[acyl-carrier protein] reductase I: fabI; enoyl-[acyl-carrier protein] reductase II: GDI1910. Alternatively: Tetradecanoyl-[acp] + NADP+ <=> trans-Tetradec-2-enoyl-[acp] + NADPH + H+ (R04967, EC 1.3.1.10). Catalysed by enoyl-[acyl-carrier protein] reductase I: fabI.
25) Tetradecanoyl-[acp] + Malonyl-[acyl-carrier protein] => 3-Oxohexadecanoyl-[acp]. Tetradecanoyl-[acp] + Malonyl-[acyl-carrier protein] <=> 3-Oxohexadecanoyl-[acp] + CO2 + Acyl-carrier protein (R04968, EC 2.3.1.179). Catalysed by 3-oxoacyl-[acyl-carrier-protein] synthase II: GDI1110, fabF.
26) 3-Oxohexadecanoyl-[acp] => (3R)-3-Hydroxypalmitoyl-[acyl-carrier protein]. (3R)-3-Hydroxypalmitoyl-[acyl-carrier protein] + NADP+ <=> 3-Oxohexadecanoyl-[acp] + NADPH + H+ (R04543, EC 1.1.1.100). Catalysed by 3-oxoacyl-[acyl-carrier protein] reductase: GDI0231, GDI0899, GDI1733, GDI2672, GDI2730, fabG.
27) (3R)-3-Hydroxypalmitoyl-[acyl-carrier protein] => trans-Hexadec-2-enoyl-[acp]. (3R)-3-Hydroxypalmitoyl-[acyl-carrier protein] <=> trans-Hexadec-2-enoyl-[acp] + H2O (R04544, EC 4.2.1.59). Catalysed by 3-hydroxyacyl-[acyl-carrier-protein] dehydratase: fabZ.
28) trans-Hexadec-2-enoyl-[acp] => Hexadecanoyl-[acp]. Hexadecanoyl-[acp] + NAD+ <=> trans-Hexadec-2-enoyl-[acp] + NADH + H+ (R04969, EC 1.3.1.9). Catalysed by enoyl-[acyl-carrier protein] reductase I: fabI; enoyl-[acyl-carrier protein] reductase II: GDI1910. Alternatively: Hexadecanoyl-[acp] + NADP+ <=> trans-Hexadec-2-enoyl-[acp] + NADPH + H+ (R04970, EC 1.3.1.10). Catalysed by enoyl-[acyl-carrier protein] reductase I: fabI.

## Fatty acid biosynthesis, initiation (module M00082, complete in this genome)
1) Acetyl-CoA => Malonyl-CoA. ATP + Acetyl-CoA + HCO3- <=> ADP + Orthophosphate + Malonyl-CoA (R00742, EC 6.4.1.2). Catalysed by acetyl-CoA carboxylase, biotin carboxylase subunit: accC (GDI0201), accC (GDI1347); acetyl-CoA carboxylase carboxyl transferase subunit alpha: accA (GDI2181); acetyl-CoA carboxylase carboxyl transferase subunit beta: accD (GDI1253); acetyl-CoA carboxylase biotin carboxyl carrier protein: GDI0200, accB (GDI0202), accB (GDI1348).
2) Malonyl-CoA => Malonyl-[acyl-carrier protein]. Malonyl-CoA + Acyl-carrier protein <=> CoA + Malonyl-[acyl-carrier protein] (R01626, EC 2.3.1.39). Catalysed by [acyl-carrier-protein] S-malonyltransferase: fabD (GDI2944).
3) From the substrate of step 1: Acetyl-CoA => Acetyl-[acyl-carrier protein]. Reaction R01624. No gene is listed for this step.
4) Acetyl-[acyl-carrier protein] + Malonyl-[acyl-carrier protein] => Acetoacetyl-[acp]. Reaction R04355 (GDI1110, fabF), as in step 1 of module M00083.
* Alternative to steps 3-4: Acetyl-CoA + Malonyl-[acyl-carrier protein] => Acetoacetyl-[acp]. Acetyl-CoA + Malonyl-[acyl-carrier protein] <=> Acetoacetyl-[acp] + CoA + CO2 (R10707, EC 2.3.1.180). Catalysed by 3-oxoacyl-[acyl-carrier-protein] synthase III: fabH (GDI3075).

## Further reactions
* 3-Oxohexanoyl-CoA <=> Butanoyl-CoA + Acetyl-CoA. Acetyl-CoA + Butanoyl-CoA <=> CoA + 3-Oxohexanoyl-CoA (R01177, EC 2.3.1.9). Catalysed by acetyl-CoA C-acetyltransferase: GDI1240.
* Acetoacetyl-CoA <=> Acetyl-CoA. 2 Acetyl-CoA <=> CoA + Acetoacetyl-CoA (R00238, EC 2.3.1.9). Catalysed by acetyl-CoA C-acetyltransferase: GDI1240.
* Hexadecanoic acid => Palmitoyl-CoA. ATP + Hexadecanoic acid + CoA <=> AMP + Palmitoyl-CoA + Diphosphate (R01280, EC 6.2.1.3). Catalysed by long-chain-fatty-acid---CoA ligase: menE (GDI3007).
* Hexadecanoyl-[acp] => 3-Oxostearoyl-[acp]. Hexadecanoyl-[acp] + Malonyl-[acyl-carrier protein] <=> 3-Oxostearoyl-[acp] + Acyl-carrier protein + CO2 (R07762, EC 2.3.1.179). Catalysed by 3-oxoacyl-[acyl-carrier-protein] synthase II: GDI1110, fabF.
* 3-Oxostearoyl-[acp] => (3R)-3-Hydroxyoctadecanoyl-[acyl-carrier protein]. 3-Oxostearoyl-[acp] + NADPH + H+ <=> (3R)-3-Hydroxyoctadecanoyl-[acyl-carrier protein] + NADP+ (R07763, EC 1.1.1.100). Catalysed by 3-oxoacyl-[acyl-carrier protein] reductase: GDI0231, GDI0899, GDI1733, GDI2672, GDI2730, fabG.
* (3R)-3-Hydroxyoctadecanoyl-[acyl-carrier protein] => (2E)-Octadecenoyl-[acp]. (3R)-3-Hydroxyoctadecanoyl-[acyl-carrier protein] <=> (2E)-Octadecenoyl-[acp] + H2O (R07764, EC 2.3.1.-, 4.2.1.-). Catalysed by 3-hydroxyacyl-[acyl-carrier-protein] dehydratase: fabZ.
* (2E)-Octadecenoyl-[acp] => Octadecanoyl-[acyl-carrier protein]. (2E)-Octadecenoyl-[acp] + NADH + H+ <=> Octadecanoyl-[acyl-carrier protein] + NAD+ (R07765, EC 1.3.1.9). Catalysed by enoyl-[acyl-carrier protein] reductase I: fabI; enoyl-[acyl-carrier protein] reductase II: GDI1910.

## Modules complete in this genome
* beta-Oxidation, acyl-CoA synthesis (M00086)
* Fatty acid biosynthesis, initiation (M00082)
* Fatty acid biosynthesis, elongation (M00083)

## Related pathways
* Citrate cycle (TCA cycle)
